One subsystem of 1403338.3 (emmamglass/PATHGENN), a genome-scale metabolic model of Porphyromonas gingivalis A7A1-28: 3 reactions and 1 gene.
The model file names no subsystems; reactions are grouped by the subsystem or pathway that their identifiers have in BiGG, VMH, KEGG or MetaCyc, so a group may be only a fragment of its pathway.

1. (-)-Limonene,NADPH:oxygen oxidoreductase (6-hydroxylating), EC 1.14.13.48
   Limonene + NADPH + O2 + H+ -> (-)-trans-Carveol + H2O + NADP  (cytosol)
   Genes: ag:AAC25032

2. Carveol Dehydrogenase, EC 1.1.1.243
   NADP + (-)-trans-Carveol <-> Carvol + NADPH + H+  (cytosol)
   Genes: ag:AAC25032

3. (-)-Limonene,NADPH:oxygen oxidoreductase (7-hydroxylating), EC 1.14.13.49
   NADPH + O2 + H+ + Limonene -> Perillyl alcohol + H2O + NADP  (cytosol)
   Genes: ag:AAC25032

Subsystem: Monoterpenoid biosynthesis